1496.6007.PATRIC.KEGGprot.bhi (csbl/cdifficile_diet_interactions): Vitamin B6 metabolism
Organism: an organism or community that the file does not name
10 reactions and 6 genes.
The model file names no subsystems; reactions are grouped by the subsystem or pathway that their identifiers have in BiGG, VMH, KEGG or MetaCyc, so a group may be only a fragment of its pathway.
Identifiers like cdc:CD196_1982 are KEGG genes, often of other species, which seem to stand in for this genome's matching genes.

- 4-(Phosphonooxy)-threonine + H2O -> 4-Hydroxy-L-threonine + Phosphate in the cytosol. O-Phospho-4-hydroxy-L-threonine phospho-lyase (adding water) (EC 4.2.3.1), encoded by cdc:CD196_1982 or bcg:BCG9842_B3356.
- Pyridoxol + ATP <-> Pyridoxine phosphate + ADP + H+ in the cytosol. 2.7.1.35 (Plastidal) (EC 2.7.1.-), encoded by cdf:CD630_13530.
- O2 + Pyridoxine phosphate -> Pyridoxal phosphate + H2O2 in the cytosol. 1.4.3.5 (Plastidal), encoded by metz:METMT2_0748 or ccb:Clocel_4056.
- Pyridoxal + ATP <-> Pyridoxal phosphate + ADP + H+ in the cytosol. Rxnbwi-11.D (EC 2.7.1.35), encoded by cdf:CD630_13530.
- PM + ATP <-> Pyridoxamine phosphate + ADP + H+ in the cytosol. 2.7.1.35 (Plastidal), encoded by cdf:CD630_13530.
- H2O + O2 + Pyridoxamine phosphate -> NH3 + Pyridoxal phosphate + H2O2 in the cytosol. 1.4.3.5 (Plastidal), encoded by metz:METMT2_0748 or ccb:Clocel_4056.
- NAD + 4-(Phosphonooxy)-threonine <-> 2-Amino-3-oxo-4-phosphonooxybutyrate + NADH + H+ in the cytosol. NAD-dependent threonine 4-phosphate dehydrogenase (EC 1.1.1.262), encoded by rhj:HZY79_12550.
- H+ + 2-Amino-3-oxo-4-phosphonooxybutyrate -> 3-Amino-2-oxopropyl phosphate + CO2 in the cytosol. rxn05116, encoded by rhj:HZY79_12550.
- O2 + Pyridoxol -> H2O2 + Pyridoxal in the cytosol. Pyridoxine:oxygen oxidoreductase (deaminating) (EC 1.1.3.12, 1.4.3.5), encoded by metz:METMT2_0748 or ccb:Clocel_4056.
- PM + H2O + O2 -> NH3 + H2O2 + Pyridoxal in the cytosol. Pyridoxamine:oxygen oxidoreductase (deaminating) (EC 1.4.3.5), encoded by metz:METMT2_0748 or ccb:Clocel_4056.

Genes: cdc:CD196_1982, bcg:BCG9842_B3356, cdf:CD630_13530, rhj:HZY79_12550, metz:METMT2_0748, ccb:Clocel_4056